CoA synthesis in Salmonella enterica subsp enterica serovar Kentucky str CVM29188
Subsystem of AGORA2 Salmonella enterica subsp enterica serovar Kentucky str CVM29188, a genome-scale metabolic model of Salmonella enterica subsp enterica serovar Kentucky str CVM29188, version 2.01. It holds 13 reactions and 12 genes.

1. ATP:Pantothenate 4-Phosphotransferase (r0578), EC 2.7.1.33
   ATP + pantetheine ⇌ ADP + proton + Pantetheine 4-phosphate  (cytosol)
   Genes: 439842.1.3915_7.peg

2. Phosphopantetheine Adenylyltransferase (Ec 2.7.7.3) (PTPAT)
   ATP + proton + Pantetheine 4-phosphate → Dephospho-CoA + Diphosphate  (cytosol)
   Genes: 439842.1.3507_15.peg

3. Dephospho Coenzyme A Kinase (DPCOAK), EC 2.7.1.24
   ATP + Dephospho-CoA → ADP + Coenzyme A + proton  (cytosol)
   Genes: 439842.1.4530_12.peg

4. 2 dehydropantoate formaldehyde lyase 3 methyl 2 oxobutanoate forming (2DHPL)
   2-Dehydropantoate ⇌ 3-methyl-2-oxobutanoate + formaldehyde  (cytosol)
   Genes: SEKA_RS24055

5. 3-methyl-2-oxobutanoate hydroxymethyltransferase (MOHMT), EC 2.1.2.11
   3-methyl-2-oxobutanoate + Water + 5,10-Methylenetetrahydrofolate → 2-Dehydropantoate + 5,6,7,8-Tetrahydrofolate  (cytosol)
   Genes: 439842.1.4590.peg

6. 2-dehydropantoate 2-reductase (DPR), EC 1.1.1.169
   2-Dehydropantoate + proton + Nicotinamide adenine dinucleotide phosphate - reduced → Nicotinamide adenine dinucleotide phosphate + (R)-Pantoate  (cytosol)
   Genes: 439842.1.2402.peg or 439842.1.4864.peg

7. pantothenate synthase (PANTS), EC 6.3.2.1
   beta-alanine + ATP + (R)-Pantoate → AMP + proton + (R)-Pantothenate + Diphosphate  (cytosol)
   Genes: 439842.1.4589.peg

8. Pantothenate Kinase (PNTK), EC 2.7.1.33
   ATP + (R)-Pantothenate → D-4-Phosphopantothenate + ADP + proton  (cytosol)
   Genes: 439842.1.3915_7.peg

9. Phosphopantothenate-Cysteine Ligase (PPNCL3), EC 6.3.2.-, 6.3.2.5
   D-4-Phosphopantothenate + ATP + L-cysteine → N-((R)-4-Phosphopantothenoyl)-L-cysteine + AMP + proton + Diphosphate  (cytosol)
   Genes: SEKA_RS06435

10. Phosphopantothenoylcysteine Decarboxylase (PPCDC), EC 4.1.1.36
   N-((R)-4-Phosphopantothenoyl)-L-cysteine + proton → Carbon dioxide + Pantetheine 4-phosphate  (cytosol)
   Genes: 439842.1.3512.peg

11. (R)-4-Phosphopantothenate:L-Cysteine Ligase Ec:6.3.2.5 (r0671)
   D-4-Phosphopantothenate + CTP + L-cysteine → N-((R)-4-Phosphopantothenoyl)-L-cysteine + CMP + proton + Diphosphate  (cytosol)
   Genes: 439842.1.3512.peg

12. acyl-carrier protein synthase (ACPS1), EC 2.7.8.7
   apoprotein + Coenzyme A → acyl carrier protein + proton + adenosine 3,5-bismonophosphate(4-)  (cytosol)
   Genes: SEKA_RS17035

13. [acyl-carrier-protein] phosphodiesterase (ACPpds), EC 3.1.4.14
   acyl carrier protein + Water → apoprotein + proton + Pantetheine 4-phosphate  (cytosol)
   Genes: SEKA_RS27995